# Protein processing in endoplasmic reticulum - Gordonia sp. YC-JH1
KEGG pathway goc04141
Organism: Gordonia sp. YC-JH1 (Prokaryotes > Bacteria > Actinomycetota > Gordonia)
Derived from the reference map by orthology, which does not show that the pathway is active here.
Class: Genetic Information Processing > Folding, sorting and degradation

The endoplasmic reticulum (ER) is a subcellular organelle where proteins are folded with the help of lumenal chaperones. Newly synthesized peptides enter the ER via the sec61 pore and are glycosylated. Correctly folded proteins are packaged into transport vesicles that shuttle them to the Golgi complex. Misfolded proteins are retained within the ER lumen in complex with molecular chaperones. Proteins that are terminally misfolded bind to BiP and are directed toward degradation through the proteasome in a process called ER-associated degradation (ERAD). Accumulation of misfolded proteins in the ER causes ER stress and activates a signaling pathway called the unfolded protein response (UPR). In certain severe situations, however, the protective mechanisms activated by the UPR are not sufficient to restore normal ER function and cells die by apoptosis.

Genes:
CXX93_03800: HSP90 family protein [K04079]
CXX93_11990: molecular chaperone HtpG [K04079]
CXX93_05400: Hsp20/alpha crystallin family protein [K13993]
